Pyrimidine catabolism in Lachnoclostridium nov ERR2230076
Subsystem of AGORA2 Lachnoclostridium nov ERR2230076, a genome-scale metabolic model of Lachnoclostridium nov ERR2230076, version 2.01. It holds 6 reactions and 7 genes.
Reactions are grouped by the subsystem they have in other AGORA2 strains.

1. Cytidine Deaminase (CYTD), EC 3.5.4.5
   Cytidine + H2O + H+ => Ammonium + Uridine  (cytoplasm)
   Genes: ERR2230076.contigs.RAST.CDS.1549 or ERR2230076.contigs.RAST.CDS.750

2. Pyrimidine-Nucleoside Phosphorylase (Uracil) (PYNP2r), EC 2.4.2.2, 2.4.2.3
   phosphate + Uridine <=> alpha-D-Ribose 1-phosphate + uracil  (cytoplasm)
   Genes: ERR2230076.contigs.RAST.CDS.1548 or ERR2230076.contigs.RAST.CDS.2575

3. DCMP Deaminase (DCMPDA), EC 3.5.4.12
   dCMP + H2O + H+ <=> dUMP + Ammonium  (cytoplasm)
   Genes: ERR2230076.contigs.RAST.CDS.2011

4. Deoxycytidine Deaminase (DCYTD), EC 3.5.4.5
   Deoxycytidine + H2O + H+ => Deoxyuridine + Ammonium  (cytoplasm)
   Genes: ERR2230076.contigs.RAST.CDS.1549 or ERR2230076.contigs.RAST.CDS.750

5. DUTP Diphosphatase (DUTPDP), EC 3.6.1.-, 3.6.1.23, 3.6.1.9
   dUTP + H2O => dUMP + H+ + Diphosphate  (cytoplasm)
   Genes: ERR2230076.contigs.RAST.CDS.3351

6. P1,P4-Bis(5-nucleosyl)-tetraphosphate nucleotidohydrolase (UP4GH), EC 3.6.1.17
   H2O + P1,P4-Bis(5-uridyl) tetraphosphate; UppppU <=> 2 H+ + UMP + UTP  (cytoplasm)
   Genes: ERR2230076.contigs.RAST.CDS.2819

Genes: ERR2230076.contigs.RAST.CDS.1549, ERR2230076.contigs.RAST.CDS.750, ERR2230076.contigs.RAST.CDS.2011, ERR2230076.contigs.RAST.CDS.3351, ERR2230076.contigs.RAST.CDS.1548, ERR2230076.contigs.RAST.CDS.2575, ERR2230076.contigs.RAST.CDS.2819